Porphyrin and chlorophyll metabolism in Bacillus amyloliquefaciens IT-45
Subsystem of Path2Models BMID000000142558, a genome-scale metabolic model of Bacillus amyloliquefaciens IT-45. It holds 18 reactions and 20 genes.
The model assigns no subsystems; reactions are grouped by the KEGG pathway of their KEGG reaction, so a group may be only a fragment of its pathway. Arrows are two-way because the pipeline did not curate directions.

- H2O + heme b + Farnesyl diphosphate ⇌ diphosphate(3-) + ferroheme o in the intracellular. protoheme IX farnesyltransferase (EC 2.5.1.-), encoded by KSO_012005 or KSO_015595.
- ferroheme o ⇌ heme a in the intracellular. R07412, encoded by KSO_012010.
- ATP + L-glutamate + tRNA(Glu) ⇌ diphosphate(3-) + AMP + L-glutamyl-tRNA(Glu) in the intracellular. L-glutamate:tRNA(Glu) ligase (AMP-forming) (EC 6.1.1.17, 6.1.1.24), encoded by KSO_018940.
- H(+) + NADPH + L-glutamyl-tRNA(Glu) ⇌ (S)-4-amino-5-oxopentanoic acid zwitterion + NADP(+) + tRNA(Glu) in the intracellular. L-glutamate-semialdehyde: NADP+ oxidoreductase(L-glutamyl-tRNA(Glu)-forming) (EC 1.2.1.70), encoded by KSO_006440.
- 5-aminolevulinate ⇌ (S)-4-amino-5-oxopentanoic acid zwitterion in the intracellular. (S)-4-Amino-5-oxopentanoate 4,5-aminomutase (EC 5.4.3.8), encoded by KSO_006465 or KSO_015415.
- 2 H(+) + heme b ⇌ Fe(2+) + Protoporphyrin in the intracellular. protoheme ferro-lyase (protoporphyrin-forming) (EC 4.99.1.1), encoded by KSO_014685.
- H(+) + 2 H(+) + siroheme ⇌ Fe(2+) + sirohydrochlorin in the intracellular. S-Adenosyl-L-methionine:uroporphyrin-III C-methyltransferase (EC 4.99.1.4), encoded by KSO_011625 or KSO_011630.
- H(+) + NADH(2-) + sirohydrochlorin ⇌ NAD(+) + dihydrosirohydrochlorin in the intracellular. S-Adenosyl-L-methionine:uroporphyrin-III C-methyltransferase (EC 1.3.1.76, 2.1.1.107), encoded by KSO_011625.
- H(+) + 2 S-adenosyl-L-homocysteine + dihydrosirohydrochlorin ⇌ 2 S-adenosyl-L-methionine + uroporphyrinogen III(8-) in the intracellular. S-adenosyl-L-methionine:uroporphyrin-III C-methyltransferase (EC 2.1.1.107), encoded by KSO_011635 or KSO_017915.
- 2 CO(2) + 2 5'-deoxyadenosine + protoporphyrinogen(2-) + 2 L-methionine zwitterion ⇌ 2 S-adenosyl-L-methionine + coproporphyrinogen III(4-) in the intracellular. coproporphyrinogen-III:S-adenosyl-L-methionine oxidoreductase(decarboxylating) (EC 1.3.99.22), encoded by KSO_007485 or KSO_014845.
- 4 H(+) + uroporphyrinogen III(8-) ⇌ 4 CO(2) + coproporphyrinogen III(4-) in the intracellular. Uroporphyrinogen-III carboxy-lyase (EC 4.1.1.37), encoded by KSO_014690.
- 4 H(+) + uroporphyrinogen I ⇌ 4 CO(2) + coproporphyrinogen I in the intracellular. Uroporphyrinogen I carboxy-lyase (EC 4.1.1.37), encoded by KSO_014690.
- 2 H(+) + dioxygen + coproporphyrinogen III(4-) ⇌ 2 CO(2) + 2 H2O + protoporphyrinogen(2-) in the intracellular. Coproporphyrinogen:oxygen oxidoreductase(decarboxylating) (EC 1.3.3.3), encoded by KSO_007485 or KSO_014845.
- 3 hydrogen peroxide + Protoporphyrin ⇌ protoporphyrinogen(2-) + 3 dioxygen in the intracellular. protoporphyrinogen-IX:oxygen oxidoreductase (EC 1.3.3.4), encoded by KSO_014680.
- Protoporphyrin + 3 Menaquinol ⇌ protoporphyrinogen(2-) + 3 Menaquinone in the intracellular. protoporphyrinogen IX:menaquinone oxidoreductase (EC 1.3.5.3), encoded by KSO_014680.
- H2O + uroporphyrinogen III(8-) ⇌ preuroporphyrinogen(8-) in the intracellular. Hydroxymethylbilane hydro-lyase(cyclizing) (EC 4.2.1.75), encoded by KSO_006455 or KSO_013415 or KSO_017915.
- H2O + 4 porphobilinogen(1-) ⇌ 4 NH4(+) + preuroporphyrinogen(8-) in the intracellular. porphobilinogen:(4-[2-carboxyethyl]-3-[carboxymethyl]pyrrol-2-yl)methyltransferase (hydrolysing) (EC 2.5.1.61, 4.2.1.24, 4.3.1.8), encoded by KSO_006450.
- H(+) + 2 H2O + porphobilinogen(1-) ⇌ 2 5-aminolevulinate in the intracellular. 5-aminolevulinate hydro-lyase (adding 5-aminolevulinate and cyclizing; porphobilinogen-forming) (EC 4.2.1.24), encoded by KSO_006460.

Genes: KSO_007485, KSO_014845, KSO_012005, KSO_015595, KSO_014685, KSO_014680, KSO_014690, KSO_006455, KSO_013415, KSO_017915, KSO_011635, KSO_006450, KSO_006460, KSO_006465, KSO_015415, KSO_006440, KSO_011625, KSO_011630, KSO_012010, KSO_018940